A KEGG organism pathway
Organism: Flavobacterium nackdongense (Prokaryotes > Bacteria > Bacteroidota > Flavobacterium)
The steps and any description are KEGG's general ones. This genome's genes are matched to them by orthology.

Reaction sequence 1:
1) D-Fructose 6-phosphate + D-Glyceraldehyde 3-phosphate <=> D-Erythrose 4-phosphate + D-Xylulose 5-phosphate (R01067, EC 2.2.1.1). Catalysed by transketolase: E1750_13520, E1750_17275.
2) D-Erythrose 4-phosphate + D-Fructose 6-phosphate <=> Sedoheptulose 7-phosphate + D-Glyceraldehyde 3-phosphate. Sedoheptulose 7-phosphate + D-Glyceraldehyde 3-phosphate <=> D-Erythrose 4-phosphate + D-Fructose 6-phosphate (R08575, EC 2.2.1.2). Catalysed by transaldolase: fsa (E1750_13525), fsa (E1750_17280).
3) Sedoheptulose 7-phosphate + D-Glyceraldehyde 3-phosphate <=> D-Ribose 5-phosphate + D-Xylulose 5-phosphate (R01641, EC 2.2.1.1). Catalysed by transketolase: E1750_13520, E1750_17275.
4) D-Xylulose 5-phosphate <=> D-Ribulose 5-phosphate. D-Ribulose 5-phosphate <=> D-Xylulose 5-phosphate (R01529, EC 5.1.3.1). Catalysed by ribulose-phosphate 3-epimerase: E1750_07955.
5) D-Ribulose 5-phosphate <=> D-Ribose 5-phosphate. D-Ribose 5-phosphate <=> D-Ribulose 5-phosphate (R01056, EC 5.3.1.6). Catalysed by ribose 5-phosphate isomerase B: rpiB (E1750_10870), E1750_17365.

Reaction sequence 2:
1) D-Galacturonate <=> D-Tagaturonate (R01983, EC 5.3.1.12). Catalysed by glucuronate isomerase: uxaC (E1750_12130), uxaC (E1750_16760).
2) D-Tagaturonate <=> D-Altronate. D-Altronate + NAD+ <=> D-Tagaturonate + NADH + H+ (R02555, EC 1.1.1.58). Catalysed by tagaturonate reductase: E1750_12135.
3) D-Altronate <=> 2-Dehydro-3-deoxy-D-gluconate. D-Altronate <=> 2-Dehydro-3-deoxy-D-gluconate + H2O (R01540, EC 4.2.1.7). Catalysed by altronate hydrolase: E1750_12140, E1750_15475.
4) 2-Dehydro-3-deoxy-D-gluconate <=> 2-Dehydro-3-deoxy-6-phospho-D-gluconate. ATP + 2-Dehydro-3-deoxy-D-gluconate <=> ADP + 2-Dehydro-3-deoxy-6-phospho-D-gluconate (R01541, EC 2.7.1.45). Catalysed by 2-dehydro-3-deoxygluconokinase: E1750_16730, E1750_16735.
5) 2-Dehydro-3-deoxy-6-phospho-D-gluconate <=> Pyruvate + D-Glyceraldehyde 3-phosphate. 2-Dehydro-3-deoxy-6-phospho-D-gluconate <=> D-Glyceraldehyde 3-phosphate + Pyruvate (R05605, EC 4.1.2.14). Catalysed by 2-dehydro-3-deoxyphosphogluconate aldolase / (4S)-4-hydroxy-2-oxoglutarate aldolase: E1750_16745.

Reaction sequence 3:
1) Acetyl-CoA <=> Acetyl phosphate. Acetyl-CoA + Orthophosphate <=> CoA + Acetyl phosphate (R00230, EC 2.3.1.8). Catalysed by phosphate acetyltransferase: E1750_02565.
2) Acetyl phosphate <=> Acetate. ATP + Acetate <=> ADP + Acetyl phosphate (R00315, EC 2.7.2.1). Catalysed by acetate kinase: E1750_02560.

Reaction sequence 4:
1) Phosphoenolpyruvate + CO2 <=> Oxaloacetate. Orthophosphate + Oxaloacetate <=> H2O + Phosphoenolpyruvate + CO2 (R00345, EC 4.1.1.31). Catalysed by phosphoenolpyruvate carboxylase: E1750_00395.
2) Oxaloacetate <=> (S)-Malate. (S)-Malate + NAD+ <=> Oxaloacetate + NADH + H+ (R00342, EC 1.1.1.37). Catalysed by malate dehydrogenase: mdh (E1750_15165).

Reaction sequence 5:
1) (S)-Malate <=> Pyruvate + CO2. (S)-Malate + NADP+ <=> Pyruvate + CO2 + NADPH + H+ (R00216, EC 1.1.1.40). Catalysed by malate dehydrogenase (oxaloacetate-decarboxylating)(NADP+): E1750_03535, E1750_08605.
2) Pyruvate <=> Phosphoenolpyruvate. ATP + Pyruvate + Orthophosphate <=> AMP + Phosphoenolpyruvate + Diphosphate (R00206, EC 2.7.9.1). Catalysed by pyruvate, orthophosphate dikinase: E1750_08895.

Reaction sequence 6 (genes listed for only part of it):
1) Acetyl-CoA <=> Pyruvate. 2 Reduced ferredoxin + Acetyl-CoA + CO2 + 2 H+ <=> 2 Oxidized ferredoxin + Pyruvate + CoA (R01196, EC 1.2.7.1, 1.2.7.11). Catalysed by 2-oxoglutarate/2-oxoacid ferredoxin oxidoreductase subunit alpha: E1750_15765, vorB (E1750_16615); 2-oxoglutarate/2-oxoacid ferredoxin oxidoreductase subunit beta: E1750_15760, E1750_16620; pyruvate-ferredoxin/flavodoxin oxidoreductase: nifJ (E1750_15775). Alternatively: Pyruvate + CoA + Oxidized flavodoxin <=> Acetyl-CoA + CO2 + Reduced flavodoxin (R10866, EC 1.2.8.1). Catalysed by pyruvate-ferredoxin/flavodoxin oxidoreductase: nifJ.
2) Pyruvate <=> Phosphoenolpyruvate. Reaction R00206 (E1750_08895), as in step 2 of reaction sequence 5.
3) Phosphoenolpyruvate <=> Oxaloacetate. Reaction R00345 (E1750_00395), as in step 1 of reaction sequence 4.
4) Oxaloacetate <=> (S)-Malate. Reaction R00342 (mdh), as in step 2 of reaction sequence 4.
5) (S)-Malate <=> Fumarate. (S)-Malate <=> Fumarate + H2O (R01082, EC 4.2.1.2). Catalysed by fumarate hydratase, class I: E1750_10320.
6) Fumarate <=> Succinate. Quinone + Succinate <=> Hydroquinone + Fumarate (R02164, EC 1.3.5.1). Catalysed by succinate dehydrogenase flavoprotein subunit: E1750_09640; succinate dehydrogenase iron-sulfur subunit: E1750_09655; succinate dehydrogenase cytochrome b subunit: E1750_09635.
7) Succinate <=> Succinyl-CoA. ATP + Succinate + CoA <=> ADP + Orthophosphate + Succinyl-CoA (R00405, EC 6.2.1.5). Catalysed by succinyl-CoA synthetase alpha subunit: sucD (E1750_01610); succinyl-CoA synthetase beta subunit: sucC (E1750_05745).
8) Succinyl-CoA <=> 2-Oxoglutarate. 2 Reduced ferredoxin + Succinyl-CoA + CO2 + 2 H+ <=> 2 Oxidized ferredoxin + 2-Oxoglutarate + CoA (R01197, EC 1.2.7.11, 1.2.7.3). Catalysed by 2-oxoglutarate/2-oxoacid ferredoxin oxidoreductase subunit alpha: E1750_15765, vorB; 2-oxoglutarate/2-oxoacid ferredoxin oxidoreductase subunit beta: E1750_15760, E1750_16620; 2-oxoglutarate ferredoxin oxidoreductase subunit delta: E1750_16610; 2-oxoglutarate ferredoxin oxidoreductase subunit gamma: E1750_16625.
9) 2-Oxoglutarate <=> Isocitrate. Isocitrate + NADP+ <=> 2-Oxoglutarate + CO2 + NADPH + H+ (R00267, EC 1.1.1.42). Catalysed by isocitrate dehydrogenase: E1750_05640.
10) Isocitrate <=> cis-Aconitate. Isocitrate <=> cis-Aconitate + H2O (R01900, EC 4.2.1.3). Catalysed by aconitate hydratase 2 / 2-methylisocitrate dehydratase: E1750_14670.
11) cis-Aconitate <=> Citrate. Citrate <=> cis-Aconitate + H2O (R01325, EC 4.2.1.3). Catalysed by aconitate hydratase 2 / 2-methylisocitrate dehydratase: E1750_14670.
12) Citrate <=> (3S)-Citryl-CoA. Reaction R01322. No gene is listed for this step.
13) (3S)-Citryl-CoA <=> Oxaloacetate + Acetyl-CoA. Reaction R00354. No gene is listed for this step.

Reaction sequence 7 (genes listed for only part of it):
1) CO2 + D-Ribulose 1,5-bisphosphate <=> 3-Phospho-D-glycerate. Reaction R00024. No gene is listed for this step.
2) 3-Phospho-D-glycerate <=> 3-Phospho-D-glyceroyl phosphate. ATP + 3-Phospho-D-glycerate <=> ADP + 3-Phospho-D-glyceroyl phosphate (R01512, EC 2.7.2.3). Catalysed by phosphoglycerate kinase: E1750_10535.
3) 3-Phospho-D-glyceroyl phosphate <=> D-Glyceraldehyde 3-phosphate. D-Glyceraldehyde 3-phosphate + Orthophosphate + NAD+ <=> 3-Phospho-D-glyceroyl phosphate + NADH + H+ (R01061, EC 1.2.1.12). Catalysed by glyceraldehyde 3-phosphate dehydrogenase (phosphorylating): gap (E1750_04510), gap (E1750_16380).
4) D-Glyceraldehyde 3-phosphate <=> Glycerone phosphate (R01015, EC 5.3.1.1). Catalysed by triosephosphate isomerase (TIM): E1750_05030.
5) D-Glyceraldehyde 3-phosphate + Glycerone phosphate <=> D-Fructose 1,6-bisphosphate. D-Fructose 1,6-bisphosphate <=> Glycerone phosphate + D-Glyceraldehyde 3-phosphate (R01068, EC 4.1.2.13). Catalysed by fructose-bisphosphate aldolase, class II: fbaA (E1750_08720).
6) D-Fructose 1,6-bisphosphate <=> D-Fructose 6-phosphate. D-Fructose 1,6-bisphosphate + H2O <=> D-Fructose 6-phosphate + Orthophosphate (R00762, EC 3.1.3.11). Catalysed by fructose-1,6-bisphosphatase I: E1750_12800.
7) D-Fructose 6-phosphate + D-Glyceraldehyde 3-phosphate <=> D-Erythrose 4-phosphate + D-Xylulose 5-phosphate. Reaction R01067 (E1750_13520, E1750_17275), as in step 1 of reaction sequence 1.
8) D-Erythrose 4-phosphate + Glycerone phosphate <=> Sedoheptulose 1,7-bisphosphate. Sedoheptulose 1,7-bisphosphate <=> Glycerone phosphate + D-Erythrose 4-phosphate (R01829, EC 4.1.2.13). Catalysed by fructose-bisphosphate aldolase, class II: fbaA.
9) From the product of step 7: D-Erythrose 4-phosphate + D-Fructose 6-phosphate <=> Sedoheptulose 7-phosphate + D-Glyceraldehyde 3-phosphate. Reaction R08575 (fsa), as in step 2 of reaction sequence 1.
10) From the product of step 8: Sedoheptulose 1,7-bisphosphate <=> Sedoheptulose 7-phosphate. Reaction R01845. No gene is listed for this step.
11) Sedoheptulose 7-phosphate + D-Glyceraldehyde 3-phosphate <=> D-Ribose 5-phosphate + D-Xylulose 5-phosphate. Reaction R01641 (E1750_13520, E1750_17275), as in step 3 of reaction sequence 1.
12) D-Ribose 5-phosphate <=> D-Ribulose 5-phosphate. Reaction R01056 (rpiB, E1750_17365), as in step 5 of reaction sequence 1.
13) From the product of step 11: D-Xylulose 5-phosphate <=> D-Ribulose 5-phosphate. Reaction R01529 (E1750_07955), as in step 4 of reaction sequence 1.
14) D-Ribulose 5-phosphate <=> D-Ribulose 1,5-bisphosphate. Reaction R01523. No gene is listed for this step.

Reaction sequence 8 (genes listed for only part of it):
1) beta-D-Glucose 6-phosphate <=> D-Glucono-1,5-lactone 6-phosphate. Reaction R02736 or R10907. No gene is listed for this step.
2) D-Glucono-1,5-lactone 6-phosphate <=> 6-Phospho-D-gluconate. D-Glucono-1,5-lactone 6-phosphate + H2O <=> 6-Phospho-D-gluconate (R02035, EC 3.1.1.31). Catalysed by 6-phosphogluconolactonase: E1750_16135.
3) 6-Phospho-D-gluconate <=> D-Ribulose 5-phosphate. Reaction R01528 or R10221. No gene is listed for this step.
4) D-Ribulose 5-phosphate <=> D-Xylulose 5-phosphate. Reaction R01529 (E1750_07955), as in step 4 of reaction sequence 1.
5) From the product of step 3: D-Ribulose 5-phosphate <=> D-Ribose 5-phosphate. Reaction R01056 (rpiB, E1750_17365), as in step 5 of reaction sequence 1.
6) D-Ribose 5-phosphate + D-Xylulose 5-phosphate <=> Sedoheptulose 7-phosphate + D-Glyceraldehyde 3-phosphate. Reaction R01641 (E1750_13520, E1750_17275), as in step 3 of reaction sequence 1.
7) Sedoheptulose 7-phosphate + D-Glyceraldehyde 3-phosphate <=> D-Erythrose 4-phosphate + D-Fructose 6-phosphate. Reaction R08575 (fsa), as in step 2 of reaction sequence 1.
8) D-Erythrose 4-phosphate + D-Xylulose 5-phosphate <=> D-Fructose 6-phosphate + D-Glyceraldehyde 3-phosphate. Reaction R01067 (E1750_13520, E1750_17275), as in step 1 of reaction sequence 1.
9) D-Fructose 6-phosphate <=> alpha-D-Glucose 6-phosphate. alpha-D-Glucose 6-phosphate <=> D-Fructose 6-phosphate (R13199, EC 5.3.1.9). Catalysed by glucose-6-phosphate isomerase: E1750_11795.
10) alpha-D-Glucose 6-phosphate <=> beta-D-Glucose 6-phosphate (R02739, EC 5.3.1.9). Catalysed by glucose-6-phosphate isomerase: E1750_11795.

Reaction sequence 9 (genes listed for only part of it):
1) Sulfate <=> Adenylyl sulfate. ATP + Sulfate <=> Diphosphate + Adenylyl sulfate (R00529, EC 2.7.7.4). Catalysed by sulfate adenylyltransferase subunit 1: E1750_13045; sulfate adenylyltransferase subunit 2: cysD (E1750_13040).
2) Adenylyl sulfate <=> 3'-Phosphoadenylyl sulfate. Reaction R00509. No gene is listed for this step.
3) 3'-Phosphoadenylyl sulfate <=> Sulfite. Thioredoxin + 3'-Phosphoadenylyl sulfate <=> Thioredoxin disulfide + Sulfite + Adenosine 3',5'-bisphosphate (R02021, EC 1.8.4.8). Catalysed by phosphoadenosine phosphosulfate reductase: E1750_13035.
4) Sulfite <=> Hydrogen sulfide. Hydrogen sulfide + 3 NADP+ + 3 H2O <=> Sulfite + 3 NADPH + 3 H+ (R00858, EC 1.8.1.2). Catalysed by sulfite reductase (NADPH) flavoprotein alpha-component: E1750_15245. Alternatively: Hydrogen sulfide + 6 Oxidized ferredoxin + 3 H2O <=> Sulfite + 6 Reduced ferredoxin + 6 H+ (R00859, EC 1.8.7.1). Catalysed by sulfite reductase (ferredoxin): E1750_13050.

Reaction sequence 10:
1) Nitrate <=> Nitrite. Nitrite + H2O + 2 Oxidized ferredoxin <=> Nitrate + 2 Reduced ferredoxin (R00791, EC 1.7.7.2). Catalysed by ferredoxin-nitrate reductase: E1750_01205. Alternatively: Nitrite + Acceptor + H2O <=> Nitrate + Reduced acceptor (R00798, EC 1.7.99.-). Catalysed by assimilatory nitrate reductase catalytic subunit: E1750_07155.
2) Nitrite <=> Ammonia. Ammonia + 3 NAD+ + 2 H2O <=> Nitrite + 3 NADH + 3 H+ (R00787, EC 1.7.1.15). Catalysed by nitrite reductase (NADH) large subunit: nirB (E1750_00965); nitrite reductase (NADH) small subunit: nirD (E1750_00970).

Further reactions:
  Acetyl-CoA <=> Malonyl-CoA. ATP + Acetyl-CoA + HCO3- <=> ADP + Orthophosphate + Malonyl-CoA (R00742, EC 6.4.1.2). Catalysed by acetyl-CoA carboxylase, biotin carboxylase subunit: accC (E1750_05675), accC (E1750_09825); acetyl-CoA carboxylase carboxyl transferase subunit alpha: E1750_15595; acetyl-CoA carboxylase carboxyl transferase subunit beta: accD (E1750_08725); acetyl-CoA carboxylase biotin carboxyl carrier protein: accB (E1750_09820).
  Propanoyl-CoA <=> (S)-Methylmalonyl-CoA. ATP + Propanoyl-CoA + HCO3- <=> ADP + Orthophosphate + (S)-Methylmalonyl-CoA (R01859, EC 6.4.1.3). Catalysed by propionyl-CoA carboxylase beta subunit: E1750_05670.
  (S)-Methylmalonyl-CoA <=> (R)-Methylmalonyl-CoA. (R)-Methylmalonyl-CoA <=> (S)-Methylmalonyl-CoA (R02765, EC 5.1.99.1). Catalysed by methylmalonyl-CoA/ethylmalonyl-CoA epimerase: mce (E1750_09785).
  (R)-Methylmalonyl-CoA <=> Succinyl-CoA (R00833, EC 5.4.99.2). Catalysed by methylmalonyl-CoA mutase: scpA (E1750_14120), E1750_14130.
  (S)-3-Hydroxybutanoyl-CoA <=> Acetoacetyl-CoA. (S)-3-Hydroxybutanoyl-CoA + NAD+ <=> Acetoacetyl-CoA + NADH + H+ (R01975, EC 1.1.1.35). Catalysed by 3-hydroxyacyl-CoA dehydrogenase: E1750_01690.
  Acetoacetyl-CoA <=> Acetyl-CoA. 2 Acetyl-CoA <=> CoA + Acetoacetyl-CoA (R00238, EC 2.3.1.16, 2.3.1.9). Catalysed by acetyl-CoA C-acetyltransferase: E1750_16305; acetyl-CoA acyltransferase: E1750_01685.
  (2S)-Ethylmalonyl-CoA <=> (2R)-Ethylmalonyl-CoA (R09979, EC 5.1.99.1). Catalysed by methylmalonyl-CoA/ethylmalonyl-CoA epimerase: mce.
  Oxaloacetate + Acetyl-CoA <=> Citrate. Citrate + CoA <=> Acetyl-CoA + H2O + Oxaloacetate (R00351, EC 2.3.3.1). Catalysed by citrate synthase: E1750_13550.
  Isocitrate <=> Oxalosuccinate. Isocitrate + NADP+ <=> Oxalosuccinate + NADPH + H+ (R01899, EC 1.1.1.42). Catalysed by isocitrate dehydrogenase: E1750_05640.
  Oxalosuccinate <=> 2-Oxoglutarate. Oxalosuccinate <=> 2-Oxoglutarate + CO2 (R00268, EC 1.1.1.42). Catalysed by isocitrate dehydrogenase: E1750_05640.
  2-Oxoglutarate <=> L-Glutamate. L-Glutamate + NADP+ + H2O <=> 2-Oxoglutarate + Ammonia + NADPH + H+ (R00248, EC 1.4.1.13, 1.4.1.4). Catalysed by glutamate dehydrogenase (NADP+): E1750_11925; glutamate synthase (NADPH) large chain: gltB (E1750_05750); glutamate synthase (NADPH) small chain: E1750_05755.
  Glutaryl-CoA <=> Crotonoyl-CoA. Glutaryl-CoA + Electron-transferring flavoprotein <=> Crotonoyl-CoA + Reduced electron-transferring flavoprotein + CO2 (R02488, EC 1.3.8.6). Catalysed by glutaryl-CoA dehydrogenase: E1750_09465.
  L-2-Aminoadipate 6-semialdehyde <=> L-2-Aminoadipate (R13037). Catalysed by L-aminoadipate-semialdehyde dehydrogenase: E1750_11610.
  Glycine <=> L-Serine. 5,10-Methylenetetrahydrofolate + Glycine + H2O <=> Tetrahydrofolate + L-Serine (R00945, EC 2.1.2.1). Catalysed by glycine hydroxymethyltransferase: E1750_04215.
  2-Phospho-D-glycerate <=> Phosphoenolpyruvate. 2-Phospho-D-glycerate <=> Phosphoenolpyruvate + H2O (R00658, EC 4.2.1.11). Catalysed by enolase 1/2/3: E1750_13545.
  Phenylacetyl-CoA <=> 2-(1,2-Epoxy-1,2-dihydrophenyl)acetyl-CoA. Phenylacetyl-CoA + Oxygen + NADPH + H+ <=> 2-(1,2-Epoxy-1,2-dihydrophenyl)acetyl-CoA + H2O + NADP+ (R09838, EC 1.14.13.149). Catalysed by ring-1,2-phenylacetyl-CoA epoxidase subunit PaaE: E1750_11025.
  (3S)-3-Hydroxyadipyl-CoA <=> 3-Oxoadipyl-CoA. (3S)-3-Hydroxyadipyl-CoA + NAD+ <=> 3-Oxoadipyl-CoA + NADH + H+ (R06941, EC 1.1.1.157). Catalysed by 3-hydroxybutyryl-CoA dehydrogenase: E1750_00705.
  3-Oxoadipyl-CoA <=> Succinyl-CoA. Succinyl-CoA + Acetyl-CoA <=> CoA + 3-Oxoadipyl-CoA (R00829, EC 2.3.1.16). Catalysed by acetyl-CoA acyltransferase: E1750_01685.
  Acetate <=> Acetyl-CoA. ATP + Acetate + CoA <=> AMP + Diphosphate + Acetyl-CoA (R00235, EC 6.2.1.1). Catalysed by acetyl-CoA synthetase: acs (E1750_08905).
  10-Formyltetrahydrofolate <=> 5,10-Methenyltetrahydrofolate. 5,10-Methenyltetrahydrofolate + H2O <=> 10-Formyltetrahydrofolate + H+ (R01655, EC 3.5.4.9). Catalysed by methylenetetrahydrofolate dehydrogenase (NADP+) / methenyltetrahydrofolate cyclohydrolase: E1750_04590.
  5,10-Methenyltetrahydrofolate <=> 5,10-Methylenetetrahydrofolate. 5,10-Methylenetetrahydrofolate + NADP+ <=> 5,10-Methenyltetrahydrofolate + NADPH (R01220, EC 1.5.1.5). Catalysed by methylenetetrahydrofolate dehydrogenase (NADP+) / methenyltetrahydrofolate cyclohydrolase: E1750_04590.
  5,10-Methylenetetrahydrofolate <=> 5-Methyltetrahydrofolate. 5-Methyltetrahydrofolate + NAD+ <=> 5,10-Methylenetetrahydrofolate + NADH + H+ (R07168, EC 1.5.1.54). Catalysed by methylenetetrahydrofolate reductase (NADH): metF (E1750_13085).
  (2R)-3-Sulfolactate <=> 3-Sulfopyruvate. (2R)-3-Sulfolactate + NAD+ <=> 3-Sulfopyruvate + NADH + H+ (R07136, EC 1.1.1.37). Catalysed by malate dehydrogenase: mdh.
  L-Aspartate <=> 4-Phospho-L-aspartate. ATP + L-Aspartate <=> ADP + 4-Phospho-L-aspartate (R00480, EC 2.7.2.4). Catalysed by aspartate kinase: E1750_12790; bifunctional aspartokinase / homoserine dehydrogenase 1: thrA (E1750_04845), thrA (E1750_13000).
  4-Phospho-L-aspartate <=> L-Aspartate 4-semialdehyde. L-Aspartate 4-semialdehyde + Orthophosphate + NADP+ <=> 4-Phospho-L-aspartate + NADPH + H+ (R02291, EC 1.2.1.11). Catalysed by aspartate-semialdehyde dehydrogenase: E1750_12010.
  L-Ribulose 5-phosphate <=> D-Xylulose 5-phosphate (R05850, EC 5.1.3.4). Catalysed by L-ribulose-5-phosphate 4-epimerase: E1750_17290.
  D-Fructose 6-phosphate <=> D-Fructose 1,6-bisphosphate. ATP + D-Fructose 6-phosphate <=> ADP + D-Fructose 1,6-bisphosphate (R00756, EC 2.7.1.11). Catalysed by 6-phosphofructokinase 1: pfkA (E1750_16375); ATP-dependent phosphofructokinase / diphosphate-dependent phosphofructokinase: E1750_06295.
  Oxaloacetate <=> Phosphoenolpyruvate. ATP + Oxaloacetate <=> ADP + Phosphoenolpyruvate + CO2 (R00341, EC 4.1.1.49). Catalysed by phosphoenolpyruvate carboxykinase (ATP): pckA (E1750_02245).
  (Z)-But-2-ene-1,2,3-tricarboxylate <=> (2S,3R)-3-Hydroxybutane-1,2,3-tricarboxylate. (2S,3R)-3-Hydroxybutane-1,2,3-tricarboxylate <=> (Z)-But-2-ene-1,2,3-tricarboxylate + H2O (R04425, EC 4.2.1.99). Catalysed by aconitate hydratase 2 / 2-methylisocitrate dehydratase: E1750_14670.
  Nitrous oxide <=> Nitrogen. Nitrogen + 2 Ferricytochrome c + H2O <=> Nitrous oxide + 2 Ferrocytochrome c + 2 H+ (R02804, EC 1.7.2.4). Catalysed by nitrous-oxide reductase: nosZ (E1750_07300).
  Acetaldehyde <=> Acetate. Acetaldehyde + NAD+ + H2O <=> Acetate + NADH + H+ (R00710, EC 1.2.1.3). Catalysed by aldehyde dehydrogenase (NAD+): E1750_02705.
  Fumarate + Acetoacetate <=> 4-Fumarylacetoacetate. Acetoacetate + Fumarate <=> 4-Fumarylacetoacetate + H2O (R01364, EC 3.7.1.2). Catalysed by fumarylacetoacetase: fahA (E1750_04220), fahA (E1750_06695).
  Pyruvate <=> Phosphoenolpyruvate. ATP + Pyruvate <=> ADP + Phosphoenolpyruvate (R00200, EC 2.7.1.40). Catalysed by pyruvate kinase: E1750_00790, pyk (E1750_11835).
  Pyruvate <=> Acetyl-CoA. Pyruvate + CoA + NAD+ <=> Acetyl-CoA + CO2 + NADH + H+ (R00209, EC 1.2.1.104). Catalysed by pyruvate dehydrogenase E1 component subunit alpha: pdhA (E1750_07560); pyruvate dehydrogenase E1 component subunit beta: E1750_08650; dihydrolipoyl dehydrogenase: lpdA (E1750_00475), lpdA (E1750_03695); pyruvate dehydrogenase E2 component (dihydrolipoyllysine-residue acetyltransferase): E1750_07565.
  Pyruvate <=> Acetyl-CoA. Acetyl-CoA + Formate <=> CoA + Pyruvate (R00212, EC 2.3.1.54). Catalysed by formate C-acetyltransferase: pflB (E1750_04205).
  (S)-3-Hydroxybutanoyl-CoA <=> Acetoacetyl-CoA. (S)-3-Hydroxybutanoyl-CoA + NADP+ <=> Acetoacetyl-CoA + NADPH + H+ (R01976, EC 1.1.1.157). Catalysed by 3-hydroxybutyryl-CoA dehydrogenase: E1750_00705.
  L-Glutamate <=> L-Glutamine. 2 L-Glutamate + NADP+ <=> L-Glutamine + 2-Oxoglutarate + NADPH + H+ (R00114, EC 1.4.1.13). Catalysed by glutamate synthase (NADPH) large chain: gltB; glutamate synthase (NADPH) small chain: E1750_05755.
  2-Oxoglutarate <=> Succinyl-CoA. 2-Oxoglutarate + CoA + NAD+ <=> Succinyl-CoA + CO2 + NADH + H+ (R08549, EC 1.2.1.105). Catalysed by 2-oxoglutarate dehydrogenase E1 component: E1750_09875; dihydrolipoyl dehydrogenase: lpdA; 2-oxoglutarate dehydrogenase E2 component (dihydrolipoamide succinyltransferase): E1750_06405, odhB (E1750_09870).
  L-Glutamate <=> L-Glutamyl-tRNA(Glu). tRNA(Glu) + L-Glutamate + ATP <=> L-Glutamyl-tRNA(Glu) + Diphosphate + AMP (R05578, EC 6.1.1.17). Catalysed by glutamyl-tRNA synthetase: E1750_10790.
  L-Glutamyl-tRNA(Glu) <=> (S)-4-Amino-5-oxopentanoate. L-Glutamyl-tRNA(Glu) + NADPH + H+ <=> (S)-4-Amino-5-oxopentanoate + tRNA(Glu) + NADP+ (R04109, EC 1.2.1.70). Catalysed by glutamyl-tRNA reductase: hemA (E1750_10425).
  (S)-4-Amino-5-oxopentanoate <=> 5-Aminolevulinate. 5-Aminolevulinate <=> (S)-4-Amino-5-oxopentanoate (R02272, EC 5.4.3.8). Catalysed by glutamate-1-semialdehyde 2,1-aminomutase: hemL (E1750_07315).
  5-Aminolevulinate <=> Porphobilinogen. 2 5-Aminolevulinate <=> Porphobilinogen + 2 H2O (R00036, EC 4.2.1.24). Catalysed by porphobilinogen synthase: hemB (E1750_10365).
  Porphobilinogen <=> Hydroxymethylbilane. 4 Porphobilinogen + H2O <=> Hydroxymethylbilane + 4 Ammonia (R00084, EC 2.5.1.61). Catalysed by hydroxymethylbilane synthase: hemC (E1750_10420).
  Hydroxymethylbilane <=> Uroporphyrinogen III. Hydroxymethylbilane <=> Uroporphyrinogen III + H2O (R03165, EC 4.2.1.75). Catalysed by uroporphyrinogen-III synthase: E1750_10410, E1750_12375.
  Uroporphyrinogen III <=> Precorrin 2. 2 S-Adenosyl-L-methionine + Uroporphyrinogen III <=> 2 S-Adenosyl-L-homocysteine + Precorrin 2 (R03194, EC 2.1.1.107). Catalysed by uroporphyrin-III C-methyltransferase: cobA (E1750_02405), cobA (E1750_13055).
  3-Phospho-D-glycerate <=> 3-Phosphonooxypyruvate. 3-Phospho-D-glycerate + NAD+ <=> 3-Phosphonooxypyruvate + NADH + H+ (R01513, EC 1.1.1.95). Catalysed by D-3-phosphoglycerate dehydrogenase / 2-oxoglutarate reductase: E1750_05270.
  D-Glyceraldehyde 3-phosphate <=> 3-Phospho-D-glycerate. D-Glyceraldehyde 3-phosphate + NADP+ + H2O <=> 3-Phospho-D-glycerate + NADPH + H+ (R01058, EC 1.2.1.9). Catalysed by glyceraldehyde-3-phosphate dehydrogenase (NADP+): E1750_04425.
  Glycerone phosphate <=> Methylglyoxal. Glycerone phosphate <=> Methylglyoxal + Orthophosphate (R01016, EC 4.2.3.3). Catalysed by methylglyoxal synthase: E1750_16390.
  D-Fructose 6-phosphate <=> D-Fructose 1,6-bisphosphate. Diphosphate + D-Fructose 6-phosphate <=> Orthophosphate + D-Fructose 1,6-bisphosphate (R00764, EC 2.7.1.90). Catalysed by ATP-dependent phosphofructokinase / diphosphate-dependent phosphofructokinase: E1750_06295.
  D-Ribose 5-phosphate <=> 5-Phospho-alpha-D-ribose 1-diphosphate. ATP + D-Ribose 5-phosphate <=> AMP + 5-Phospho-alpha-D-ribose 1-diphosphate (R01049, EC 2.7.6.1). Catalysed by ribose-phosphate pyrophosphokinase: E1750_10090.
  L-Serine <=> O-Acetyl-L-serine. L-Serine + Acetyl-CoA <=> O-Acetyl-L-serine + CoA (R00586, EC 2.3.1.30). Catalysed by serine O-acetyltransferase: E1750_05080.
  Hydrogen sulfide + O-Acetyl-L-serine <=> Acetate + L-Cysteine. O-Acetyl-L-serine + Hydrogen sulfide <=> L-Cysteine + Acetate (R00897, EC 2.5.1.47). Catalysed by cysteine synthase: cysK (E1750_09220).
  L-Serine <=> 5,10-Methylenetetrahydromethanopterin. L-Serine + 5,6,7,8-Tetrahydromethanopterin <=> 5,10-Methylenetetrahydromethanopterin + Glycine + H2O (R09099, EC 2.1.2.1). Catalysed by glycine hydroxymethyltransferase: E1750_04215.
  2-Phospho-D-glycerate <=> 3-Phospho-D-glycerate (R01518, EC 5.4.2.12). Catalysed by 2,3-bisphosphoglycerate-independent phosphoglycerate mutase: E1750_08175.
  alpha-D-Glucose 6-phosphate <=> beta-D-Fructose 6-phosphate (R02740, EC 5.3.1.9). Catalysed by glucose-6-phosphate isomerase: E1750_11795.
  Homogentisate <=> 4-Maleylacetoacetate. Homogentisate + Oxygen <=> 4-Maleylacetoacetate (R02519, EC 1.13.11.5). Catalysed by homogentisate 1,2-dioxygenase: E1750_06710.
  L-Aspartate 4-semialdehyde <=> (2S,4S)-4-Hydroxy-2,3,4,5-tetrahydrodipicolinate. L-Aspartate 4-semialdehyde + Pyruvate <=> (2S,4S)-4-Hydroxy-2,3,4,5-tetrahydrodipicolinate + H2O (R10147, EC 4.3.3.7). Catalysed by 4-hydroxy-tetrahydrodipicolinate synthase: E1750_03775.
  3-Hydroxypimeloyl-CoA <=> 3-Oxopimeloyl-CoA. 3-Hydroxypimeloyl-CoA + NAD+ <=> 3-Oxopimeloyl-CoA + NADH + H+ (R05305, EC 1.1.1.35). Catalysed by 3-hydroxyacyl-CoA dehydrogenase: E1750_01690.
  3-Oxopimeloyl-CoA <=> Glutaryl-CoA. 3-Oxopimeloyl-CoA + CoA <=> Glutaryl-CoA + Acetyl-CoA (R05586, EC 2.3.1.16). Catalysed by acetyl-CoA acyltransferase: E1750_01685.
  Ammonia <=> L-Glutamine. ATP + L-Glutamate + Ammonia <=> ADP + Orthophosphate + L-Glutamine (R00253, EC 6.3.1.2). Catalysed by glutamine synthetase: E1750_15340, E1750_15345.
  3'-Phosphoadenylyl sulfate <=> Adenylyl sulfate. 3'-Phosphoadenylyl sulfate + H2O <=> Adenylyl sulfate + Orthophosphate (R00508, EC 3.1.3.7). Catalysed by bifunctional oligoribonuclease and PAP phosphatase NrnA: E1750_04790.
  O-Succinyl-L-homoserine + Hydrogen sulfide <=> L-Homocysteine + Succinate (R01288, EC 2.5.1.-). Catalysed by O-succinylhomoserine sulfhydrylase: E1750_13015.
  Hydrogen sulfide <=> Polysulfide. n Hydrogen sulfide + n Quinone <=> Polysulfide + n Hydroquinone (R10152, EC 1.8.5.4). Catalysed by sulfide:quinone oxidoreductase: E1750_04110.
  Thiosulfate <=> Sulfite. Thiosulfate + Cyanide ion <=> Sulfite + Thiocyanate (R01931, EC 2.8.1.1). Catalysed by thiosulfate sulfurtransferase: E1750_06545, E1750_06550.
  UDP-glucose <=> UDP-glucuronate. UDP-glucose + H2O + 2 NAD+ <=> UDP-glucuronate + 2 NADH + 2 H+ (R00286, EC 1.1.1.22). Catalysed by UDPglucose 6-dehydrogenase: E1750_12645.
  O-Phospho-L-serine <=> L-Serine. O-Phospho-L-serine + H2O <=> L-Serine + Orthophosphate (R00582, EC 3.1.3.3). Catalysed by phosphoserine phosphatase: serB (E1750_08550).
  Ethanol <=> Acetaldehyde. Ethanol + NADP+ <=> Acetaldehyde + NADPH + H+ (R00746, EC 1.1.1.2). Catalysed by alcohol dehydrogenase (NADP+): E1750_00915.
  D-Fructose 1-phosphate <=> Glycerone phosphate. D-Fructose 1-phosphate <=> Glycerone phosphate + D-Glyceraldehyde (R02568, EC 4.1.2.13). Catalysed by fructose-bisphosphate aldolase, class II: fbaA.
  D-Glucose 1-phosphate <=> alpha-D-Glucose. D-Glucose 1-phosphate + H2O <=> alpha-D-Glucose + Orthophosphate (R00947, EC 3.1.3.10). Catalysed by glucose-1-phosphatase: E1750_07010.
  alpha-D-Glucose <=> beta-D-Glucose (R01602, EC 5.1.3.3). Catalysed by aldose 1-epimerase: E1750_03285, E1750_07505, E1750_17250.
  beta-D-Glucose <=> beta-D-Glucose 6-phosphate. ATP + beta-D-Glucose <=> ADP + beta-D-Glucose 6-phosphate (R01600, EC 2.7.1.2). Catalysed by glucokinase: E1750_03430.
  alpha-D-Glucose <=> alpha-D-Glucose 6-phosphate. ATP + alpha-D-Glucose <=> ADP + alpha-D-Glucose 6-phosphate (R01786, EC 2.7.1.2). Catalysed by glucokinase: E1750_03430.
  D-Glucose 1-phosphate <=> alpha-D-Glucose 6-phosphate (R00959, EC 5.4.2.2). Catalysed by phosphoglucomutase: E1750_14975.
  Butanoyl-CoA <=> Crotonoyl-CoA. Butanoyl-CoA + NAD+ <=> Crotonoyl-CoA + NADH + H+ (R01171, EC 1.3.1.44). Catalysed by enoyl-[acyl-carrier protein] reductase / trans-2-enoyl-CoA reductase (NAD+): E1750_03745.
  D-Glucuronate <=> D-Fructuronate (R01482, EC 5.3.1.12). Catalysed by glucuronate isomerase: uxaC.
  Pyridoxamine <=> Pyridoxal. Pyridoxamine + H2O + Oxygen <=> Pyridoxal + Ammonia + Hydrogen peroxide (R01710, EC 1.4.3.5). Catalysed by pyridoxamine 5'-phosphate oxidase: pdxH (E1750_01300).
  Pyridoxine <=> Pyridoxal. Pyridoxine + Oxygen <=> Pyridoxal + Hydrogen peroxide (R01711, EC 1.4.3.5). Catalysed by pyridoxamine 5'-phosphate oxidase: pdxH.
  L-Homoserine <=> O-Phospho-L-homoserine. ATP + L-Homoserine <=> ADP + O-Phospho-L-homoserine (R01771, EC 2.7.1.39). Catalysed by homoserine kinase: E1750_04850.
  O-Phospho-L-homoserine <=> L-Threonine. O-Phospho-L-homoserine + H2O <=> L-Threonine + Orthophosphate (R01466, EC 4.2.3.1). Catalysed by threonine synthase: thrC (E1750_04860).
  L-Threonine <=> Glycine. L-Threonine <=> Glycine + Acetaldehyde (R00751, EC 4.1.2.48). Catalysed by threonine aldolase: E1750_04925.
  L-Homoserine <=> L-Aspartate 4-semialdehyde. L-Homoserine + NAD+ <=> L-Aspartate 4-semialdehyde + NADH + H+ (R01773, EC 1.1.1.3). Catalysed by bifunctional aspartokinase / homoserine dehydrogenase 1: thrA.
  L-Homoserine <=> L-Aspartate 4-semialdehyde. L-Homoserine + NADP+ <=> L-Aspartate 4-semialdehyde + NADPH + H+ (R01775, EC 1.1.1.3). Catalysed by bifunctional aspartokinase / homoserine dehydrogenase 1: thrA.
  Pectin <=> Pectate. Pectin + n H2O <=> n Methanol + Pectate (R02362, EC 3.1.1.11). Catalysed by pectinesterase: E1750_12210.
  Pectate <=> 4-(4-Deoxy-alpha-D-gluc-4-enuronosyl)-D-galacturonate. Pectate <=> 4-(4-Deoxy-alpha-D-gluc-4-enuronosyl)-D-galacturonate + Pectate (R02361, EC 4.2.2.2). Catalysed by pectate lyase: E1750_12220.
  LL-2,6-Diaminoheptanedioate <=> meso-2,6-Diaminoheptanedioate (R02735, EC 5.1.1.7). Catalysed by diaminopimelate epimerase: E1750_07065.
  meso-2,6-Diaminoheptanedioate <=> L-Lysine. meso-2,6-Diaminoheptanedioate <=> L-Lysine + CO2 (R00451, EC 4.1.1.20). Catalysed by diaminopimelate decarboxylase: lysA (E1750_05780).
  D-Allose 6-phosphate <=> D-Allulose 6-phosphate (R09030, EC 5.3.1.6). Catalysed by ribose 5-phosphate isomerase B: rpiB, E1750_17365.
  3-Hydroxy-3-(4-methylpent-3-en-1-yl)glutaryl-CoA <=> 7-Methyl-3-oxo-6-octenoyl-CoA. 3-Hydroxy-3-(4-methylpent-3-en-1-yl)glutaryl-CoA <=> 7-Methyl-3-oxo-6-octenoyl-CoA + Acetate (R08090, EC 4.1.3.4). Catalysed by hydroxymethylglutaryl-CoA lyase: E1750_05475.
  7-Methyl-3-oxo-6-octenoyl-CoA <=> 5-Methylhex-4-enoyl-CoA + Acetyl-CoA. 7-Methyl-3-oxo-6-octenoyl-CoA + CoA <=> 5-Methylhex-4-enoyl-CoA + Acetyl-CoA (R08091, EC 2.3.1.16). Catalysed by acetyl-CoA acyltransferase: E1750_01685.
  5-Methyl-3-oxo-4-hexenoyl-CoA <=> 3-Methylcrotonyl-CoA. 5-Methyl-3-oxo-4-hexenoyl-CoA + CoA <=> 3-Methylcrotonyl-CoA + Acetyl-CoA (R08095, EC 2.3.1.16). Catalysed by acetyl-CoA acyltransferase: E1750_01685.
  O-Phospho-L-serine <=> 3-Phosphonooxypyruvate. O-Phospho-L-serine + 2-Oxoglutarate <=> 3-Phosphonooxypyruvate + L-Glutamate (R04173, EC 2.6.1.52). Catalysed by phosphoserine aminotransferase: serC (E1750_05265).
  2,3,4,5-Tetrahydrodipicolinate <=> (2S,4S)-4-Hydroxy-2,3,4,5-tetrahydrodipicolinate. 2,3,4,5-Tetrahydrodipicolinate + NAD+ + H2O <=> (2S,4S)-4-Hydroxy-2,3,4,5-tetrahydrodipicolinate + NADH + H+ (R04198, EC 1.17.1.8). Catalysed by 4-hydroxy-tetrahydrodipicolinate reductase: dapB (E1750_06090).
  2,3,4,5-Tetrahydrodipicolinate <=> (2S,4S)-4-Hydroxy-2,3,4,5-tetrahydrodipicolinate. 2,3,4,5-Tetrahydrodipicolinate + NADP+ + H2O <=> (2S,4S)-4-Hydroxy-2,3,4,5-tetrahydrodipicolinate + NADPH + H+ (R04199, EC 1.17.1.8). Catalysed by 4-hydroxy-tetrahydrodipicolinate reductase: dapB.
  2,3,4,5-Tetrahydrodipicolinate <=> N-Succinyl-2-L-amino-6-oxoheptanedioate. Succinyl-CoA + 2,3,4,5-Tetrahydrodipicolinate + H2O <=> CoA + N-Succinyl-2-L-amino-6-oxoheptanedioate (R04365, EC 2.3.1.117). Catalysed by 2,3,4,5-tetrahydropyridine-2,6-dicarboxylate N-succinyltransferase: E1750_15905.
  N-Succinyl-LL-2,6-diaminoheptanedioate <=> N-Succinyl-2-L-amino-6-oxoheptanedioate. N-Succinyl-LL-2,6-diaminoheptanedioate + 2-Oxoglutarate <=> N-Succinyl-2-L-amino-6-oxoheptanedioate + L-Glutamate (R04475, EC 2.6.1.17). Catalysed by acetylornithine/N-succinyldiaminopimelate aminotransferase: E1750_04245, E1750_15410.
  Chloroacetaldehyde <=> Chloroacetic acid. Chloroacetaldehyde + NAD+ + H2O <=> Chloroacetic acid + NADH + H+ (R05286, EC 1.2.1.3). Catalysed by aldehyde dehydrogenase (NAD+): E1750_02705.
  trans-3-Chloroallyl aldehyde <=> trans-3-Chloroacrylic acid. trans-3-Chloroallyl aldehyde + H2O <=> trans-3-Chloroacrylic acid + 2 H+ (R05237, EC 1.2.1.3). Catalysed by aldehyde dehydrogenase (NAD+): E1750_02705.
  cis-3-Chloroallyl aldehyde <=> cis-3-Chloroacrylic acid. cis-3-Chloroallyl aldehyde + H2O <=> cis-3-Chloroacrylic acid + 2 H+ (R05238, EC 1.2.1.3). Catalysed by aldehyde dehydrogenase (NAD+): E1750_02705.
  Benzoylacetyl-CoA <=> Benzoyl-CoA. Benzoylacetyl-CoA + CoA <=> Benzoyl-CoA + Acetyl-CoA (R05506, EC 2.3.1.16). Catalysed by acetyl-CoA acyltransferase: E1750_01685.
  D-Mannonate <=> 2-Dehydro-3-deoxy-D-gluconate. D-Mannonate <=> 2-Dehydro-3-deoxy-D-gluconate + H2O (R05606, EC 4.2.1.8). Catalysed by mannonate dehydratase: uxuA (E1750_05770), uxuA (E1750_16755).
  L-Fucono-1,5-lactone <=> L-Fuconate. L-Fucono-1,5-lactone + H2O <=> L-Fuconate (R10689, EC 3.1.1.120). Catalysed by L-fucono-1,5-lactonase: E1750_15435.
  beta-L-Fucopyranose <=> L-Fucono-1,5-lactone. beta-L-Fucopyranose + NADP+ <=> L-Fucono-1,5-lactone + NADPH + H+ (R13105, EC 1.1.1.435). Catalysed by L-fucose dehydrogenase: E1750_15430.
  3,24-Dioxocholest-4-en-26-oyl-CoA <=> 3-Oxochol-4-en-24-oyl-CoA. 3,24-Dioxocholest-4-en-26-oyl-CoA + CoA <=> 3-Oxochol-4-en-24-oyl-CoA + Propanoyl-CoA (R13467, EC 2.3.1.16). Catalysed by acetyl-CoA acyltransferase: E1750_01685.
  3,22-Dioxochol-4-en-24-oyl-CoA <=> 3-Oxopregnene-20-carboxyl-CoA. 3,22-Dioxochol-4-en-24-oyl-CoA + CoA <=> 3-Oxopregnene-20-carboxyl-CoA + Acetyl-CoA (R13471, EC 2.3.1.16). Catalysed by acetyl-CoA acyltransferase: E1750_01685.
  3-[(3aS,4S,5R,7aS)-5-Hydroxy-7a-methyl-1-oxooctahydro-1H-inden-4-yl]-3-oxopropanoyl-CoA <=> (3aS,4S,5R,7aS)-5-Hydroxy-7a-methyl-1-oxooctahydro-1H-indene-4-carboxyl-CoA + Acetyl-CoA. 3-[(3aS,4S,5R,7aS)-5-Hydroxy-7a-methyl-1-oxooctahydro-1H-inden-4-yl]-3-oxopropanoyl-CoA + CoA <=> (3aS,4S,5R,7aS)-5-Hydroxy-7a-methyl-1-oxooctahydro-1H-indene-4-carboxyl-CoA + Acetyl-CoA (R13479, EC 2.3.1.16). Catalysed by acetyl-CoA acyltransferase: E1750_01685.
  9-Carboxy-6-methyl-3,7-dioxononanoyl-CoA <=> 7-Carboxy-4-methyl-5-oxoheptanoyl-CoA. 9-Carboxy-6-methyl-3,7-dioxononanoyl-CoA + CoA <=> 7-Carboxy-4-methyl-5-oxoheptanoyl-CoA + Acetyl-CoA (R13483, EC 2.3.1.16). Catalysed by acetyl-CoA acyltransferase: E1750_01685.

Other genes on the map:
  kduI (E1750_13485): 5-dehydro-4-deoxy-D-glucuronate isomerase [K01815; EC 5.3.1.17]
  E1750_01150: cupin domain-containing protein [K26933; EC 4.2.99.25]
  E1750_15440: L-rhamnose mutarotase [K29028; EC 5.1.3.29]

Name of this pathway: Microbial metabolism in diverse environments - Flavobacterium nackdongense
KEGG pathway fnk01120
Class: Pathway map

Modules complete in this genome:
  Pentose phosphate pathway, non-oxidative phase, fructose-6P => ribose-5P (M00007)
  Galacturonate degradation, bacteria, galacturonate => pyruvate + glyceraldehyde-3P (M00631)
  Phosphate acetyltransferase-acetate kinase pathway, acetyl-CoA => acetate (M00579)
  CAM (Crassulacean acid metabolism), dark (M00168)
  CAM (Crassulacean acid metabolism), light (M00169)

Related pathways:
  Glycolysis / Gluconeogenesis; Citrate cycle (TCA cycle); Pentose phosphate pathway; Fructose and mannose metabolism; Ascorbate and aldarate metabolism; Purine metabolism; Glycine, serine and threonine metabolism; Lysine biosynthesis; Lysine degradation; Tyrosine metabolism; Phenylalanine metabolism; Chlorocyclohexane and chlorobenzene degradation; Benzoate degradation; Fluorobenzoate degradation; Pyruvate metabolism; Toluene degradation; Chloroalkane and chloroalkene degradation; Glyoxylate and dicarboxylate metabolism; Styrene degradation; Methane metabolism; Carbon fixation by Calvin cycle; Other carbon fixation pathways; Vitamin B6 metabolism; Nicotinate and nicotinamide metabolism; Pinene, camphor and geraniol degradation; Nitrogen metabolism; Sulfur metabolism
